Tyrosine metabolism in Teredinibacter turnerae (strain ATCC 39867 / T7901)
Subsystem of Path2Models BMID000000141274, a genome-scale metabolic model of Teredinibacter turnerae (strain ATCC 39867 / T7901). It holds 13 reactions and 5 genes.
The model assigns no subsystems; reactions are grouped by the KEGG pathway of their KEGG reaction, so a group may be only a fragment of its pathway. Arrows are two-way because the pipeline did not curate directions.

- 2 H(+) + succinate(2-) + NADPH ⇌ 4-oxobutanoate + H2O + NADP(+) in the intracellular. Succinate-semialdehyde:NADP+ oxidoreductase (EC 1.2.1.16, 1.2.1.79), encoded by TERTU_4004. KEGG R00714.
- 2 H(+) + NADH(2-) + succinate(2-) ⇌ 4-oxobutanoate + H2O + NAD(+) in the intracellular. Succinate-semialdehyde:NAD+ oxidoreductase (EC 1.2.1.16, 1.2.1.24), encoded by TERTU_4004. KEGG R00713.
- 3,4-dihydroxyphenylethyleneglycol + NAD(+) ⇌ H(+) + NADH(2-) + 3,4-dihydroxymandelaldehyde in the intracellular. 3,4-dihydroxyphenylethyleneglycol:NAD+ oxidoreductase (EC 1.1.1.1), encoded by TERTU_0454. KEGG R04880.
- H(+) + H2O + dioxygen + noradrenaline ⇌ H(+) + NH4(+) + 3,4-dihydroxymandelaldehyde + hydrogen peroxide in the intracellular. 4-[(1R)-2-Amino-1-hydroxyethyl]-1,2-benzenediol:oxygen oxidoreductase(deaminating)(flavin-containing) (EC 1.4.3.4), encoded by TERTU_3532. KEGG R02532.
- H2O + R-adrenaline + dioxygen ⇌ 3,4-dihydroxymandelaldehyde + hydrogen peroxide + methylammonium in the intracellular. 4-[(1R)-1-Hydroxy-2-(methylamino)ethyl]-1,2-benzenediol:oxygen oxidoreductase(deaminating)(flavin-containing) (EC 1.4.3.4), encoded by TERTU_3532. KEGG R02919.
- H(+) + H2O + dioxygen + Metanephrine ⇌ H(+) + 3-methoxy-4-hydroxyphenylglycolaldehyde + hydrogen peroxide + methylammonium in the intracellular. L-Metanephrine:oxygen oxidoreductase (deaminating) (flavin-containing) (EC 1.4.3.4), encoded by TERTU_3532. KEGG R04894.
- H2O + dioxygen + L-Normetanephrine ⇌ NH4(+) + 3-methoxy-4-hydroxyphenylglycolaldehyde + hydrogen peroxide in the intracellular. L-Normetanephrine:oxygen oxidoreductase (deaminating) (copper-containing) (EC 1.4.3.4), encoded by TERTU_3532. KEGG R04893.
- H2O + dopamine + dioxygen ⇌ 3,4-dihydroxyphenylacetaldehyde + NH4(+) + hydrogen peroxide in the intracellular. 4-(2-Aminoethyl)-1,2-benzenediol:oxygen oxidoreductase(deaminating)(flavin-containing) (EC 1.4.3.21, 1.4.3.4, 1.4.3.6, 1.4.9.2), encoded by TERTU_3532. KEGG R04300.
- H2O + 3-methoxytyramine + dioxygen ⇌ NH4(+) + hydrogen peroxide + (4-hydroxy-3-methoxyphenyl)acetaldehyde in the intracellular. 3-Methoxytyramine:oxygen oxidoreductase (deaminating) (copper-containing) (EC 1.4.3.4), encoded by TERTU_3532. KEGG R04890.
- H2O + dioxygen + tyramine ⇌ NH4(+) + hydrogen peroxide + (4-hydroxyphenyl)acetaldehyde in the intracellular. Tyramine:oxygen oxidoreductase(deaminating)(flavin-containing) (EC 1.4.3.21, 1.4.3.22, 1.4.3.4, 1.4.3.6, 1.4.9.2), encoded by TERTU_3532. KEGG R02382.
- H(+) + H2O + dioxygen + L-tyrosine zwitterion ⇌ H(+) + NH4(+) + 3-(4-hydroxyphenyl)pyruvate + hydrogen peroxide in the intracellular. L-Tyrosine:oxygen oxidoreductase (deaminating) (EC 1.4.3.2), encoded by TERTU_0964 or TERTU_2871. KEGG R00729.
- 2-oxoglutarate + L-tyrosine zwitterion ⇌ 3-(4-hydroxyphenyl)pyruvate + L-glutamate in the intracellular. L-tyrosine:2-oxoglutarate aminotransferase (EC 2.6.1.1, 2.6.1.5, 2.6.1.57, 2.6.1.9), encoded by TERTU_2871 or TERTU_0964. KEGG R00734.
- pyruvate + L-tyrosine zwitterion ⇌ 3-(4-hydroxyphenyl)pyruvate + L-alanine zwitterion in the intracellular. L-tyrosine:pyruvate aminotransferase (EC 2.6.1.58), encoded by TERTU_0964 or TERTU_2871. KEGG R09254.

Genes: TERTU_4004, TERTU_3532, TERTU_0454, TERTU_2871, TERTU_0964